Cardiolipin Biosynthesis CL(i-15:0/i-20:0/a-21:0/i-24:0) (SMP0528802, PW557264)

Organism: Mus musculus
Category: Metabolite Pathway / Metabolic
Propagated by homology from PW502596

Summary:
Cardiolipin (CL) is an important component of the inner mitochondrial membrane where it constitutes about 20% of the total lipid composition. It is essential for the optimal function of numerous enzymes that are involved in mitochondrial energy metabolism (Wikipedia). Cardiolipin biosynthesis occurs mainly in the mitochondria, but there also exists an alternative synthesis route for CDP-diacylglycerol that takes place in the endoplasmic reticulum. This second route may supplement this pathway. All membrane-localized enzymes are coloured dark green in the image. First, dihydroxyacetone phosphate (or glycerone phosphate) from glycolysis is used by the cytosolic enzyme glycerol-3-phosphate dehydrogenase [NAD(+)] to synthesize sn-glycerol 3-phosphate. Second, the mitochondrial outer membrane enzyme glycerol-3-phosphate acyltransferase esterifies an acyl-group to the sn-1 position of sn-glycerol 3-phosphate to form 1-acyl-sn-glycerol 3-phosphate (lysophosphatidic acid or LPA). Third, the enzyme 1-acyl-sn-glycerol-3-phosphate acyltransferase converts LPA into phosphatidic acid (PA or 1,2-diacyl-sn-glycerol 3-phosphate) by esterifying an acyl-group to the sn-2 position of the glycerol backbone. PA is then transferred to the inner mitochondrial membrane to continue cardiolipin synthesis. Fourth, magnesium-dependent phosphatidate cytidylyltransferase catalyzes the conversion of PA into CDP-diacylglycerol. Fifth, CDP-diacylglycerol--glycerol-3-phosphate 3-phosphatidyltransferase synthesizes phosphatidylglycerophosphate (PGP). Sixth, phosphatidylglycerophosphatase and protein-tyrosine phosphatase dephosphorylates PGP to form phosphatidylglycerol (PG). Last, cardiolipin synthase catalyzes the synthesis of cardiolipin by transferring a phosphatidyl group from a second CDP-diacylglycerol to PG. It requires a divalent metal cation cofactor.

Proteins:
Glycerol-3-phosphate dehydrogenase [NAD(+)], cytoplasmic (Gpd1, P13707); Glycerol-3-phosphate dehydrogenase [NAD(+)], cytoplasmic (Gpd1, Q5DTS5); 1-Acyl-sn-glycerol-3-phosphate acyltransferase epsilon (Agpat5, Q9D1E8); 1-acyl-sn-glycerol-3-phosphate acyltransferase epsilon (Agpat5, Q8CGN6); Phosphatidate cytidylyltransferase 2 (Cds2, Q99L43); Phosphatidate cytidylyltransferase 2 (Cds2, Q6NSU1); CDP-diacylglycerol--glycerol-3-phosphate 3-phosphatidyltransferase, mitochondrial (Pgs1, Q8BHF7); CDP-diacylglycerol--glycerol-3-phosphate 3-phosphatidyltransferase, mitochondrial (Pgs1, Q8R4R7); Phosphatidylglycerophosphatase and protein-tyrosine phosphatase 1 (Ptpmt1, Q66GT5); Phosphatidylglycerophosphatase and protein-tyrosine phosphatase 1 (Ptpmt1, Q9D622); Glycerol-3-phosphate acyltransferase; Cardiolipin synthase

Genes in the diagram:
Gpam, Crls1

Metabolites:
CDP-DG(a-21:0/i-24:0); CDP-DG(i-15:0/i-20:0); Coenzyme A; Cytidine monophosphate; Cytidine triphosphate; Dihydroxyacetone phosphate; Glycerol 3-phosphate; Hydrogen Ion; Isoeicosanoyl-CoA; Isopentadecanoyl-CoA; LysoPA(i-15:0/0:0); NAD; NADH; PG(16:0/16:0); Phosphate; Pyrophosphate; Water

Reactions among these elements:
1. Dihydroxyacetone phosphate + NADH => Glycerol 3-phosphate + NAD; catalyst: Glycerol-3-phosphate dehydrogenase [NAD(+)], cytoplasmic (Gpd1)
2. Isopentadecanoyl-CoA + Glycerol 3-phosphate => Coenzyme A + LysoPA(i-15:0/0:0); catalyst: Glycerol-3-phosphate acyltransferase

References:
PMID 3027100, PMID 3755721, PMID 3015943, PMID 1721057, PMID 16682971, PMID 16141072